TRUNC_050 (petemeng/metagenomics-best-practices): UTP and CTP dephosphorylation I
Organism: an organism or community that the file does not name
32 reactions and 5 genes.

reaction | equation | compartment | EC | gene rule | PMID
rxn00062_c0: ATP phosphohydrolase (protein-secreting) | H2O + ATP → H+ + ADP + Phosphate | cytosol | 7.1.2.2 | TRUNC_050__k141_33473_16 or TRUNC_050__k141_21507_134 | -
rxn00120_c0: UTP phosphohydrolase | H2O + UTP → H+ + Phosphate + UDP | cytosol | 3.6.1.15 | - | -
rxn00132_c0: Adenosine 5'-monophosphate phosphohydrolase | H2O + AMP → Phosphate + Adenosine | cytosol | 3.1.3.5 | TRUNC_050__k141_22184_5 | -
rxn00241_c0: GTP phosphohydrolase (vesicle-releasing) | H2O + GTP → H+ + Phosphate + GDP | cytosol | 3.6.1.15 | - | -
rxn00363_c0: Cytidine-5'-monophosphate phosphohydrolase | H2O + CMP → Phosphate + Cytidine | cytosol | 3.1.3.5 | TRUNC_050__k141_22184_5 | -
rxn00410_c0: UTP:ammonia ligase(ADP-forming) | NH3 + ATP + UTP → 2 H+ + ADP + Phosphate + CTP | cytosol | 6.3.4.2 | TRUNC_050__k141_16170_8 | -
rxn00408_c0: CTP phosphohydrolase | H2O + CTP → H+ + Phosphate + CDP | cytosol | 3.6.1.15 | - | -
rxn00412_c0: UTP:L-glutamine amido-ligase (ADP-forming) | H2O + ATP + UTP + L-Glutamine → 2 H+ + ADP + Phosphate + L-Glutamate + CTP | cytosol | 6.3.4.2 | TRUNC_050__k141_16170_8 | -
rxn00436_c0: Thiamin diphosphate phosphohydrolase | H2O + TPP → 2 H+ + Phosphate + Thiamine phosphate | cytosol | 3.6.1.15 | - | -
rxn00513_c0: ITP phosphohydrolase | H2O + ITP → H+ + Phosphate + IDP | cytosol | 3.6.1.15 | - | -
rxn00708_c0: Uridine 5'-monophosphate phosphohydrolase | H2O + UMP → Phosphate + Uridine | cytosol | 3.1.3.5 | TRUNC_050__k141_22184_5 | -
rxn00831_c0: Inosine 5'-monophosphate phosphohydrolase | H2O + IMP → Phosphate + Inosine | cytosol | 3.1.3.5 | TRUNC_050__k141_22184_5 | -
rxn00913_c0: Guanosine 5'-monophosphate phosphohydrolase | H2O + GMP → Phosphate + Guanosine | cytosol | 3.1.3.5 | TRUNC_050__k141_22184_5 | -
rxn01145_c0: Thymidylate 5'-phosphohydrolase | H2O + dTMP → Phosphate + Thymidine | cytosol | 3.1.3.5 | TRUNC_050__k141_22184_5 | -
rxn01445_c0: 2'-Deoxyguanosine 5'-monophosphate phosphohydrolase | H2O + dGMP → Phosphate + Deoxyguanosine | cytosol | 3.1.3.5 | TRUNC_050__k141_22184_5 | -
rxn01507_c0: 2'-Deoxyadenosine 5'-monophosphate phosphohydrolase | H2O + dAMP → Phosphate + Deoxyadenosine | cytosol | 3.1.3.5 | TRUNC_050__k141_22184_5 | -
rxn01521_c0: 2'-Deoxyuridine 5'-monophosphate phosphohydrolase | H2O + dUMP → Phosphate + Deoxyuridine | cytosol | 3.1.3.5 | TRUNC_050__k141_22184_5 | -
rxn01666_c0: NTP phosphohydrolase | H2O + NTP → H+ + Phosphate + NDP | cytosol | 3.6.1.15 | - | -
rxn01670_c0: Nicotinamide ribonucleotide phosphohydrolase | H2O + Nicotinamide ribonucleotide → Phosphate + N-Ribosylnicotinamide | cytosol | 3.1.3.5 | TRUNC_050__k141_22184_5 | -
rxn01677_c0: dUTP nucleotidohydrolase | H2O + dUTP → H+ + Phosphate + dUDP | cytosol | 3.6.1.15 | - | -
rxn01961_c0: Xanthosine 5'-phosphate phosphohydrolase | H2O + XMP → Phosphate + Xanthosine | cytosol | 3.1.3.5 | TRUNC_050__k141_22184_5 | -
rxn02400_c0: Nicotinate D-ribonucleotide phosphohydrolase | H2O + Nicotinate ribonucleotide → Phosphate + Nicotinate D-ribonucleoside | cytosol | 3.1.3.5 | TRUNC_050__k141_22184_5 | -
rxn05050_c0: 5'-ribonucleotide phosphohydrolase | H2O + 5'-Ribonucleotide → H+ + Phosphate + Ribonucleoside | cytosol | 3.1.3.5 | TRUNC_050__k141_22184_5 | -
rxn09010_c0: 5'-nucleotidase (dIMP) | H2O + dIMP → Phosphate + Deoxyinosine | cytosol | 3.1.3.5 | TRUNC_050__k141_22184_5 | -
rxn09011_c0: nucleoside-triphosphatase (dITP) | H2O + dITP → H+ + Phosphate + dIDP | cytosol | 3.6.1.15 | - | -
rxn09012_c0: nucleoside-triphosphatase (XTP) | H2O + XTP → H+ + Phosphate + XDP | cytosol | 3.6.1.15 | - | -
rxn09516_c0: nucleoside triphosphate phosphohydrolase | H2O + dGTP → H+ + Phosphate + dGDP | cytosol | 3.6.1.15 | - | -
rxn10583_c0: nucleoside triphosphate phosphohydrolase | H2O + dATP → H+ + Phosphate + dADP | cytosol | 3.6.1.15 | - | -
rxn10584_c0: nucleoside triphosphate phosphohydrolase | H2O + dCTP → H+ + Phosphate + dCDP | cytosol | 3.6.1.15 | - | -
rxn01221_c0: dCDP nucleotidohydrolase | H2O + dCDP → 2 H+ + Phosphate + dCMP | cytosol | 3.6.1.9, 3.6.1.12, 3.6.1.65 | TRUNC_050__k141_31077_42 | -
rxn01218_c0: 2'-Deoxycytidine 5'-monophosphate phosphohydrolase | H2O + dCMP → Phosphate + Deoxycytidine | cytosol | 3.1.3.5 | TRUNC_050__k141_22184_5 | -
rxn38189_c0: NUCLEOSIDE-TRIPHOSPHATASE-RXN | H2O + TTP → H+ + Phosphate + dTDP | cytosol | 3.6.1.15 | - | -